One subsystem of AGORA2 Enterococcus sp GMD3E, a genome-scale metabolic model of Enterococcus sp GMD3E, version 2.01: 6 reactions and 4 genes.

- dCMP + H2O + H+ <=> dUMP + Ammonium in the cytosol. DCMP Deaminase (EC 3.5.4.12), encoded by GMD3E_RS19585.
- Deoxycytidine + H2O + H+ => Deoxyuridine + Ammonium in the cytosol. Deoxycytidine Deaminase (EC 3.5.4.5), encoded by GMD3E_RS18270.
- dUTP + H2O => dUMP + H+ + Diphosphate in the cytosol. DUTP Diphosphatase (EC 3.6.1.-, 3.6.1.23, 3.6.1.9), encoded by GMD3E_RS13620.
- Cytidine + H2O + H+ => Ammonium + Uridine in the cytosol. Cytidine Deaminase (EC 3.5.4.5), encoded by GMD3E_RS18270.
- phosphate + Uridine <=> alpha-D-Ribose 1-phosphate + uracil in the cytosol. Pyrimidine-Nucleoside Phosphorylase (Uracil) (EC 2.4.2.2, 2.4.2.3), encoded by GMD3E_RS18280.
- cytosine + alpha-D-Ribose 1-phosphate <=> Cytidine + phosphate in the cytosol. pyrimidine nucleoside phosphorylase cytosine (EC 2.4.2.2), encoded by GMD3E_RS18280.

Subsystem: Pyrimidine catabolism